Biosynthesis of cofactors - Rickettsia rickettsii Brazil
KEGG pathway rrb01240
Organism: Rickettsia rickettsii Brazil (Prokaryotes > Bacteria > Alphaproteobacteria > Rickettsia)
The steps and any description are KEGG's general ones. This genome's genes are matched to them by orthology.
Class: Pathway map

## Pyrimidine ribonucleotide biosynthesis, UMP => UDP/UTP,CDP/CTP (module M00052, complete in this genome)
1) UMP <=> UDP. ATP + UMP <=> ADP + UDP (R00158, EC 2.7.4.22). Catalysed by uridylate kinase: pyrH (RPN_05785).
2) UDP <=> UTP. ATP + UDP <=> ADP + UTP (R00156, EC 2.7.4.6). Catalysed by nucleoside-diphosphate kinase: ndk (RPN_06395).
3) UTP => CTP. ATP + UTP + Ammonia <=> ADP + Orthophosphate + CTP (R00571, EC 6.3.4.2). Catalysed by CTP synthase: pyrG (RPN_03960). Alternatively: ATP + UTP + L-Glutamine + H2O <=> ADP + Orthophosphate + CTP + L-Glutamate (R00573, EC 6.3.4.2). Catalysed by CTP synthase: pyrG.
4) CTP <=> CDP. ATP + CDP <=> ADP + CTP (R00570, EC 2.7.4.6). Catalysed by nucleoside-diphosphate kinase: ndk.

## Lipoic acid biosynthesis, plants and bacteria, octanoyl-ACP => dihydrolipoyl-E2/H (module M00881, complete in this genome)
1) Octanoyl-[acp] => [Lipoyl-carrier protein E2]-N6-octanoyl-L-lysine. Octanoyl-[acp] + Lipoyl-carrier protein E2 <=> [Lipoyl-carrier protein E2]-N6-octanoyl-L-lysine + Acyl-carrier protein (R12427, EC 2.3.1.181). Catalysed by lipoyl(octanoyl) transferase: RPN_06955.
2) [Lipoyl-carrier protein E2]-N6-octanoyl-L-lysine => Enzyme N6-(dihydrolipoyl)lysine. [Lipoyl-carrier protein E2]-N6-octanoyl-L-lysine + [Fe-S] cluster scaffold protein carrying a [4Fe-4S]2+ cluster + 2 S-Adenosyl-L-methionine + 2 Reduced [2Fe-2S] ferredoxin + 8 H+ <=> Enzyme N6-(dihydrolipoyl)lysine + [Fe-S] cluster scaffold protein + 2 Hydrogen sulfide + 4 Fe2+ + 2 L-Methionine + 2 5'-Deoxyadenosine + 2 Oxidized [2Fe-2S] ferredoxin (R12423, EC 2.8.1.8). Catalysed by lipoyl synthase: RPN_00690.
3) From the substrate of step 1: Octanoyl-[acp] => [Glycine cleavage system H]-N6-octanoyl-L-lysine. Octanoyl-[acp] + Glycine cleavage system H <=> [Glycine cleavage system H]-N6-octanoyl-L-lysine + Acyl-carrier protein (R12428, EC 2.3.1.181). Catalysed by lipoyl(octanoyl) transferase: RPN_06955.
4) [Glycine cleavage system H]-N6-octanoyl-L-lysine => Dihydrolipoylprotein. [Glycine cleavage system H]-N6-octanoyl-L-lysine + [Fe-S] cluster scaffold protein carrying a [4Fe-4S]2+ cluster + 2 S-Adenosyl-L-methionine + 2 Reduced [2Fe-2S] ferredoxin + 8 H+ <=> Dihydrolipoylprotein + [Fe-S] cluster scaffold protein + 2 Hydrogen sulfide + 4 Fe2+ + 2 L-Methionine + 2 5'-Deoxyadenosine + 2 Oxidized [2Fe-2S] ferredoxin (R12424, EC 2.8.1.8). Catalysed by lipoyl synthase: RPN_00690.

## Pimeloyl-ACP biosynthesis, BioC-BioH pathway, malonyl-ACP => pimeloyl-ACP (module M00572, partly present)
1) Malonyl-[acyl-carrier protein] => Malonyl-[acp] methyl ester. Reaction R09543. No gene is listed for this step.
2) Malonyl-[acp] methyl ester => 3-Ketoglutaryl-[acp] methyl ester. Malonyl-[acp] methyl ester + Malonyl-[acyl-carrier protein] <=> 3-Ketoglutaryl-[acp] methyl ester + CO2 + Acyl-carrier protein (R10115, EC 2.3.1.179). Catalysed by 3-oxoacyl-[acyl-carrier-protein] synthase II: RPN_00490.
3) 3-Ketoglutaryl-[acp] methyl ester => 3-Hydroxyglutaryl-[acp] methyl ester. 3-Ketoglutaryl-[acp] methyl ester + NADPH + H+ <=> 3-Hydroxyglutaryl-[acp] methyl ester + NADP+ (R10116, EC 1.1.1.100). Catalysed by 3-oxoacyl-[acyl-carrier protein] reductase: fabG (RPN_00500).
4) 3-Hydroxyglutaryl-[acp] methyl ester => Enoylglutaryl-[acp] methyl ester. 3-Hydroxyglutaryl-[acp] methyl ester <=> Enoylglutaryl-[acp] methyl ester + H2O (R10117, EC 4.2.1.59). Catalysed by 3-hydroxyacyl-[acyl-carrier-protein] dehydratase: fabZ (RPN_06845).
5) Enoylglutaryl-[acp] methyl ester => Glutaryl-[acp] methyl ester. Enoylglutaryl-[acp] methyl ester + NADPH + H+ <=> Glutaryl-[acp] methyl ester + NADP+ (R10118, EC 1.3.1.10). Catalysed by enoyl-[acyl-carrier protein] reductase I: RPN_04120.
6) Glutaryl-[acp] methyl ester => 3-Ketopimeloyl-[acp] methyl ester. Glutaryl-[acp] methyl ester + Malonyl-[acyl-carrier protein] <=> 3-Ketopimeloyl-[acp] methyl ester + CO2 + Acyl-carrier protein (R10119, EC 2.3.1.179). Catalysed by 3-oxoacyl-[acyl-carrier-protein] synthase II: RPN_00490.
7) 3-Ketopimeloyl-[acp] methyl ester => 3-Hydroxypimeloyl-[acp] methyl ester. 3-Ketopimeloyl-[acp] methyl ester + NADPH + H+ <=> 3-Hydroxypimeloyl-[acp] methyl ester + NADP+ (R10120, EC 1.1.1.100). Catalysed by 3-oxoacyl-[acyl-carrier protein] reductase: fabG.
8) 3-Hydroxypimeloyl-[acp] methyl ester => Enoylpimeloyl-[acp] methyl ester. 3-Hydroxypimeloyl-[acp] methyl ester <=> Enoylpimeloyl-[acp] methyl ester + H2O (R10121, EC 4.2.1.59). Catalysed by 3-hydroxyacyl-[acyl-carrier-protein] dehydratase: fabZ.
9) Enoylpimeloyl-[acp] methyl ester => Pimeloyl-[acyl-carrier protein] methyl ester. Enoylpimeloyl-[acp] methyl ester + NADPH + H+ <=> Pimeloyl-[acyl-carrier protein] methyl ester + NADP+ (R10122, EC 1.3.1.10). Catalysed by enoyl-[acyl-carrier protein] reductase I: RPN_04120.
10) Pimeloyl-[acyl-carrier protein] methyl ester => Pimeloyl-[acyl-carrier protein]. Reaction R09725. No gene is listed for this step.

## Ubiquinone biosynthesis, prokaryotes, chorismate (+ polyprenyl-PP) => ubiquinol (module M00117, partly present)
1) Chorismate <=> 4-Hydroxybenzoate. Reaction R01302. No gene is listed for this step.
2) 4-Hydroxybenzoate + all-trans-Polyprenyl diphosphate => 4-Hydroxy-3-polyprenylbenzoate. all-trans-Polyprenyl diphosphate + 4-Hydroxybenzoate <=> 4-Hydroxy-3-polyprenylbenzoate + Diphosphate (R05000, EC 2.5.1.39). Catalysed by 4-hydroxybenzoate polyprenyltransferase: ubiA (RPN_01170).
3) 4-Hydroxy-3-polyprenylbenzoate => 2-Polyprenylphenol. 2-Polyprenylphenol + CO2 <=> 4-Hydroxy-3-polyprenylbenzoate (R04985, EC 4.1.1.98). Catalysed by 4-hydroxy-3-polyprenylbenzoate decarboxylase: RPN_00015; flavin prenyltransferase: RPN_02470.
4) 2-Polyprenylphenol => 2-Polyprenyl-6-hydroxyphenol. Reaction R08768. No gene is listed for this step.
5) 2-Polyprenyl-6-hydroxyphenol => 2-Polyprenyl-6-methoxyphenol. 2-Polyprenyl-6-hydroxyphenol + S-Adenosyl-L-methionine <=> 2-Polyprenyl-6-methoxyphenol + S-Adenosyl-L-homocysteine (R08769, EC 2.1.1.222). Catalysed by 2-polyprenyl-6-hydroxyphenyl methylase / 3-demethylubiquinone-9 3-methyltransferase: RPN_01690.
6) 2-Polyprenyl-6-methoxyphenol => 2-Methoxy-6-all-trans-polyprenyl-1,4-benzoquinol. 2-Polyprenyl-6-methoxyphenol + Oxygen <=> 2-Methoxy-6-all-trans-polyprenyl-1,4-benzoquinol + H2O (R12658, EC 1.14.13.-). Catalysed by 2-octaprenyl-6-methoxyphenol hydroxylase: RPN_02280.
7) 2-Methoxy-6-all-trans-polyprenyl-1,4-benzoquinol => 5-Methoxy-2-methyl-3-(all-trans-polyprenyl)benzene-1,4-diol. S-Adenosyl-L-methionine + 2-Methoxy-6-all-trans-polyprenyl-1,4-benzoquinol <=> S-Adenosyl-L-homocysteine + 5-Methoxy-2-methyl-3-(all-trans-polyprenyl)benzene-1,4-diol (R09737, EC 2.1.1.201). Catalysed by demethylmenaquinone methyltransferase / 2-methoxy-6-polyprenyl-1,4-benzoquinol methylase: ubiE (RPN_01255).
8) 5-Methoxy-2-methyl-3-(all-trans-polyprenyl)benzene-1,4-diol => 3-Demethylubiquinol. 5-Methoxy-2-methyl-3-(all-trans-polyprenyl)benzene-1,4-diol + Reduced acceptor + Oxygen <=> 3-Demethylubiquinol + Acceptor + H2O (R12067, EC 1.14.99.60). Catalysed by 3-demethoxyubiquinol 3-hydroxylase: RPN_05545.
9) 3-Demethylubiquinol => Ubiquinol. S-Adenosyl-L-methionine + 3-Demethylubiquinol <=> S-Adenosyl-L-homocysteine + Ubiquinol (R12657, EC 2.1.1.64). Catalysed by 2-polyprenyl-6-hydroxyphenyl methylase / 3-demethylubiquinone-9 3-methyltransferase: RPN_01690.

## Heme biosynthesis, plants and bacteria, glutamate => heme (module M00121, partly present)
1) L-Glutamate => L-Glutamyl-tRNA(Glu). tRNA(Glu) + L-Glutamate + ATP <=> L-Glutamyl-tRNA(Glu) + Diphosphate + AMP (R05578, EC 6.1.1.17). Catalysed by glutamyl-tRNA synthetase: gltX (RPN_01685), RPN_04385.
2) L-Glutamyl-tRNA(Glu) => (S)-4-Amino-5-oxopentanoate. Reaction R04109. No gene is listed for this step.
3) (S)-4-Amino-5-oxopentanoate => 5-Aminolevulinate. Reaction R02272. No gene is listed for this step.
4) 5-Aminolevulinate => Porphobilinogen. 2 5-Aminolevulinate <=> Porphobilinogen + 2 H2O (R00036, EC 4.2.1.24). Catalysed by porphobilinogen synthase: RPN_02490.
5) Porphobilinogen => Hydroxymethylbilane. 4 Porphobilinogen + H2O <=> Hydroxymethylbilane + 4 Ammonia (R00084, EC 2.5.1.61). Catalysed by hydroxymethylbilane synthase: hemC (RPN_02700).
6) Hydroxymethylbilane => Uroporphyrinogen III. Reaction R03165. No gene is listed for this step.
7) Uroporphyrinogen III => Coproporphyrinogen III. Uroporphyrinogen III <=> Coproporphyrinogen III + 4 CO2 (R03197, EC 4.1.1.37). Catalysed by uroporphyrinogen decarboxylase: hemE (RPN_06885).
8) Coproporphyrinogen III => Protoporphyrinogen IX. Coproporphyrinogen III + Oxygen <=> Protoporphyrinogen IX + 2 CO2 + 2 H2O (R03220, EC 1.3.3.3). Catalysed by coproporphyrinogen III oxidase: RPN_06910.
9) Protoporphyrinogen IX => Protoporphyrin. Protoporphyrinogen IX + 3 Acceptor <=> Protoporphyrin + 3 Reduced acceptor (R12605, EC 1.3.99.-). Catalysed by protoporphyrinogen IX oxidase: RPN_06895.
10) Protoporphyrin => Heme. Protoporphyrin + Fe2+ <=> Heme + 2 H+ (R00310, EC 4.98.1.1). Catalysed by protoporphyrin/coproporphyrin ferrochelatase: hemH (RPN_06890).

## Tetrahydrofolate biosynthesis, mediated by PTPS, GTP => THF (module M00841, partly present)
1) GTP => Formamidopyrimidine nucleoside triphosphate. GTP + H2O <=> Formamidopyrimidine nucleoside triphosphate (R00428, EC 3.5.4.16). Catalysed by GTP cyclohydrolase IA: folE (RPN_03935).
2) Formamidopyrimidine nucleoside triphosphate => 2,5-Diaminopyrimidine nucleoside triphosphate. Formamidopyrimidine nucleoside triphosphate + H2O <=> 2,5-Diaminopyrimidine nucleoside triphosphate + Formate (R05046, EC 3.5.4.16). Catalysed by GTP cyclohydrolase IA: folE.
3) 2,5-Diaminopyrimidine nucleoside triphosphate <=> 2,5-Diamino-6-(5'-triphosphoryl-3',4'-trihydroxy-2'-oxopentyl)-amino-4-oxopyrimidine (R05048, EC 3.5.4.16). Catalysed by GTP cyclohydrolase IA: folE.
4) 2,5-Diamino-6-(5'-triphosphoryl-3',4'-trihydroxy-2'-oxopentyl)-amino-4-oxopyrimidine => 7,8-Dihydroneopterin 3'-triphosphate. 7,8-Dihydroneopterin 3'-triphosphate + H2O <=> 2,5-Diamino-6-(5'-triphosphoryl-3',4'-trihydroxy-2'-oxopentyl)-amino-4-oxopyrimidine (R04639, EC 3.5.4.16). Catalysed by GTP cyclohydrolase IA: folE.
5) 7,8-Dihydroneopterin 3'-triphosphate => 6-(Hydroxymethyl)-7,8-dihydropterin. Reaction R11719. No gene is listed for this step.
6) 6-(Hydroxymethyl)-7,8-dihydropterin => 6-Hydroxymethyl-7,8-dihydropterin diphosphate. ATP + 6-(Hydroxymethyl)-7,8-dihydropterin <=> AMP + 6-Hydroxymethyl-7,8-dihydropterin diphosphate (R03503, EC 2.7.6.3). Catalysed by 2-amino-4-hydroxy-6-hydroxymethyldihydropteridine diphosphokinase / dihydropteroate synthase: RPN_06665.
7) 6-Hydroxymethyl-7,8-dihydropterin diphosphate => Dihydropteroate. 6-Hydroxymethyl-7,8-dihydropterin diphosphate + 4-Aminobenzoate <=> Diphosphate + Dihydropteroate (R03067, EC 2.5.1.15). Catalysed by 2-amino-4-hydroxy-6-hydroxymethyldihydropteridine diphosphokinase / dihydropteroate synthase: RPN_06665.
  Alternative to steps 6-7: 6-(Hydroxymethyl)-7,8-dihydropterin => Dihydropteroate. 6-(Hydroxymethyl)-7,8-dihydropterin + 4-Aminobenzoate <=> Dihydropteroate + H2O (R03066, EC 2.5.1.15). Catalysed by 2-amino-4-hydroxy-6-hydroxymethyldihydropteridine diphosphokinase / dihydropteroate synthase: RPN_06665.
8) Dihydropteroate => Dihydrofolate. ATP + Dihydropteroate + L-Glutamate <=> ADP + Orthophosphate + Dihydrofolate (R02237, EC 6.3.2.12, 6.3.2.17). Catalysed by dihydrofolate synthase / folylpolyglutamate synthase: RPN_03085.
9) Dihydrofolate <=> Tetrahydrofolate. Tetrahydrofolate + NAD+ <=> Dihydrofolate + NADH + H+ (R00936, EC 1.5.1.3). Catalysed by dihydrofolate reductase: RPN_06675. Alternatively: Tetrahydrofolate + NADP+ <=> Dihydrofolate + NADPH + H+ (R00939, EC 1.5.1.3). Catalysed by dihydrofolate reductase: RPN_06675.

## C1-unit interconversion, prokaryotes (module M00140, partly present)
1) Tetrahydrofolate => 5,10-Methylenetetrahydrofolate. 5,10-Methylenetetrahydrofolate + Glycine + H2O <=> Tetrahydrofolate + L-Serine (R00945, EC 2.1.2.1). Catalysed by glycine hydroxymethyltransferase: glyA (RPN_00685).
2) 5,10-Methylenetetrahydrofolate <=> 5,10-Methenyltetrahydrofolate. 5,10-Methylenetetrahydrofolate + NADP+ <=> 5,10-Methenyltetrahydrofolate + NADPH (R01220, EC 1.5.1.5). Catalysed by methylenetetrahydrofolate dehydrogenase (NADP+) / methenyltetrahydrofolate cyclohydrolase: RPN_03325.
3) 5,10-Methenyltetrahydrofolate <=> 10-Formyltetrahydrofolate. 5,10-Methenyltetrahydrofolate + H2O <=> 10-Formyltetrahydrofolate + H+ (R01655, EC 3.5.4.9). Catalysed by methylenetetrahydrofolate dehydrogenase (NADP+) / methenyltetrahydrofolate cyclohydrolase: RPN_03325.
4) 10-Formyltetrahydrofolate => Tetrahydrofolate. Reaction R00943. No gene is listed for this step.

## Adenine ribonucleotide biosynthesis, IMP => ADP,ATP (module M00049, partly present)
1) IMP => N6-(1,2-Dicarboxyethyl)-AMP. Reaction R01135. No gene is listed for this step.
2) N6-(1,2-Dicarboxyethyl)-AMP => AMP. Reaction R01083. No gene is listed for this step.
3) AMP => ADP. ATP + AMP <=> 2 ADP (R00127, EC 2.7.4.3). Catalysed by adenylate kinase: adk (RPN_01530).
4) ADP => ATP. ATP + NDP <=> ADP + Nucleoside triphosphate (R00331, EC 2.7.4.6). Catalysed by nucleoside-diphosphate kinase: ndk.

## Further reactions
  Demethylmenaquinol => Menaquinol. Demethylmenaquinol + S-Adenosyl-L-methionine <=> Menaquinol + S-Adenosyl-L-homocysteine (R09736, EC 2.1.1.163). Catalysed by demethylmenaquinone methyltransferase / 2-methoxy-6-polyprenyl-1,4-benzoquinol methylase: ubiE.
  Coproporphyrin III => Fe-coproporphyrin III. Fe-coproporphyrin III + 2 H+ <=> Coproporphyrin III + Fe2+ (R11329, EC 4.99.1.9). Catalysed by protoporphyrin/coproporphyrin ferrochelatase: hemH.
  Glycine => 5-Aminolevulinate. Succinyl-CoA + Glycine <=> 5-Aminolevulinate + CoA + CO2 (R00830, EC 2.3.1.37). Catalysed by 5-aminolevulinate synthase: RPN_07255.
  UDP-glucose => UDP-glucuronate. UDP-glucose + H2O + 2 NAD+ <=> UDP-glucuronate + 2 NADH + 2 H+ (R00286, EC 1.1.1.22). Catalysed by UDPglucose 6-dehydrogenase: RPN_00365.
  L-Valine <=> 3-Methyl-2-oxobutanoic acid. L-Valine + 2-Oxoglutarate <=> 3-Methyl-2-oxobutanoic acid + L-Glutamate (R01214, EC 2.6.1.42). Catalysed by branched-chain amino acid aminotransferase: RPN_03580.
  Dephospho-CoA => CoA. ATP + Dephospho-CoA <=> ADP + CoA (R00130, EC 2.7.1.24). Catalysed by dephospho-CoA kinase: coaE (RPN_00835).
  Heme => Heme O. Heme + H2O + trans,trans-Farnesyl diphosphate <=> Heme O + Diphosphate (R07411, EC 2.5.1.141). Catalysed by heme o synthase: RPN_04260.
  Heme O => Heme A. Heme O + H2O + 2 Acceptor <=> Heme A + 2 Reduced acceptor (R07412, EC 1.17.99.9). Catalysed by heme a synthase: RPN_04970.
  GTP => 7,8-Dihydroneopterin 3'-triphosphate. GTP + H2O <=> 7,8-Dihydroneopterin 3'-triphosphate + Formate (R00424, EC 3.5.4.16). Catalysed by GTP cyclohydrolase IA: folE.
  7,8-Dihydroneopterin 3'-triphosphate => 6-Pyruvoyltetrahydropterin. 7,8-Dihydroneopterin 3'-triphosphate <=> 6-Pyruvoyltetrahydropterin + Triphosphate (R04286, EC 4.2.3.12). Catalysed by 6-pyruvoyltetrahydropterin/6-carboxytetrahydropterin synthase: RPN_05625.
  NAD+ => NADP+. ATP + NAD+ <=> ADP + NADP+ (R00104, EC 2.7.1.23). Catalysed by NAD+ kinase: ppnK (RPN_03460).
  Dihydrofolate <=> Folate. Dihydrofolate + NAD+ <=> Folate + NADH + H+ (R02235, EC 1.5.1.3). Catalysed by dihydrofolate reductase: RPN_06675.
  Folate => Tetrahydrofolate. Tetrahydrofolate + 2 NAD+ <=> Folate + 2 NADH + 2 H+ (R00937, EC 1.5.1.3). Catalysed by dihydrofolate reductase: RPN_06675.
  Tetrahydrofolate <=> THF-L-glutamate. ATP + Tetrahydrofolate + L-Glutamate <=> ADP + Orthophosphate + THF-L-glutamate (R00942, EC 6.3.2.17). Catalysed by dihydrofolate synthase / folylpolyglutamate synthase: RPN_03085.
  Folate => Tetrahydrofolate. Tetrahydrofolate + 2 NADP+ <=> Folate + 2 NADPH + 2 H+ (R00940, EC 1.5.1.3). Catalysed by dihydrofolate reductase: RPN_06675.
  Dihydrofolate <=> Folate. Dihydrofolate + NADP+ <=> Folate + NADPH + H+ (R02236, EC 1.5.1.3). Catalysed by dihydrofolate reductase: RPN_06675.
  Enzyme N6-(dihydrolipoyl)lysine <=> Enzyme N6-(lipoyl)lysine. Enzyme N6-(dihydrolipoyl)lysine + NAD+ <=> Enzyme N6-(lipoyl)lysine + NADH + H+ (R07618, EC 1.8.1.4). Catalysed by dihydrolipoyl dehydrogenase: RPN_00225, RPN_02635.
  7,8-Dihydrobiopterin => Tetrahydrobiopterin. Tetrahydrobiopterin + NADP+ <=> 7,8-Dihydrobiopterin + NADPH + H+ (R11765, EC 1.5.1.3). Catalysed by dihydrofolate reductase: RPN_06675.
  THF-polyglutamate <=> THF-polyglutamate. ATP + THF-polyglutamate(n) + L-Glutamate <=> ADP + Orthophosphate + THF-polyglutamate(n+1) (R04241, EC 6.3.2.17). Catalysed by dihydrofolate synthase / folylpolyglutamate synthase: RPN_03085.

## Modules complete in this genome
  Pyrimidine ribonucleotide biosynthesis, UMP => UDP/UTP,CDP/CTP (M00052)
  Lipoic acid biosynthesis, plants and bacteria, octanoyl-ACP => dihydrolipoyl-E2/H (M00881)
